Cardiolipin Biosynthesis CL(i-14:0/20:0/i-22:0/24:0) (SMP0246326, PW248087)

Organism: Homo sapiens
Category: Metabolite Pathway / Metabolic

Summary
Cardiolipin (CL) is an important component of the inner mitochondrial membrane where it constitutes about 20% of the total lipid composition. It is essential for the optimal function of numerous enzymes that are involved in mitochondrial energy metabolism (Wikipedia). Cardiolipin biosynthesis occurs mainly in the mitochondria, but there also exists an alternative synthesis route for CDP-diacylglycerol that takes place in the endoplasmic reticulum. This second route may supplement this pathway. All membrane-localized enzymes are coloured dark green in the image. First, dihydroxyacetone phosphate (or glycerone phosphate) from glycolysis is used by the cytosolic enzyme glycerol-3-phosphate dehydrogenase [NAD(+)] to synthesize sn-glycerol 3-phosphate. Second, the mitochondrial outer membrane enzyme glycerol-3-phosphate acyltransferase esterifies an acyl-group to the sn-1 position of sn-glycerol 3-phosphate to form 1-acyl-sn-glycerol 3-phosphate (lysophosphatidic acid or LPA). Third, the enzyme 1-acyl-sn-glycerol-3-phosphate acyltransferase converts LPA into phosphatidic acid (PA or 1,2-diacyl-sn-glycerol 3-phosphate) by esterifying an acyl-group to the sn-2 position of the glycerol backbone. PA is then transferred to the inner mitochondrial membrane to continue cardiolipin synthesis. Fourth, magnesium-dependent phosphatidate cytidylyltransferase catalyzes the conversion of PA into CDP-diacylglycerol. Fifth, CDP-diacylglycerol--glycerol-3-phosphate 3-phosphatidyltransferase synthesizes phosphatidylglycerophosphate (PGP). Sixth, phosphatidylglycerophosphatase and protein-tyrosine phosphatase dephosphorylates PGP to form phosphatidylglycerol (PG). Last, cardiolipin synthase catalyzes the synthesis of cardiolipin by transferring a phosphatidyl group from a second CDP-diacylglycerol to PG. It requires a divalent metal cation cofactor.

Proteins
Glycerol-3-phosphate dehydrogenase [NAD(+)], cytoplasmic (GPD1, P21695); 1-Acyl-sn-glycerol-3-phosphate acyltransferase epsilon (AGPAT5, Q9NUQ2); Phosphatidate cytidylyltransferase 2 (CDS2, O95674); CDP-diacylglycerol--glycerol-3-phosphate 3-phosphatidyltransferase, mitochondrial (PGS1, Q32NB8); Phosphatidylglycerophosphatase and protein-tyrosine phosphatase 1 (PTPMT1, Q8WUK0); Cardiolipin synthase (CRLS1, Q9UJA2); Glycerol-3-phosphate acyltransferase

Genes in the diagram
GPAM

Metabolites
Coenzyme A; Cytidine monophosphate; Cytidine triphosphate; Dihydroxyacetone phosphate; Eicosanoyl-CoA; Glycerol 3-phosphate; Hydrogen Ion; Isotetradecanoyl-CoA; LysoPA(i-14:0/0:0); NAD; NADH; PG(16:0/16:0); Phosphate; Pyrophosphate; Water

Reactions among these elements
1. Dihydroxyacetone phosphate + NADH => Glycerol 3-phosphate + NAD; enzyme: Glycerol-3-phosphate dehydrogenase [NAD(+)], cytoplasmic (GPD1)
2. Isotetradecanoyl-CoA + Glycerol 3-phosphate => Coenzyme A + LysoPA(i-14:0/0:0); enzyme: Glycerol-3-phosphate acyltransferase (GPAM)

References
PMID 16678169, PMID 21173190, PMID 22409430, PMID 18238778, PMID 24549054, PMID 7772607, PMID 14702039, PMID 17974005